Nicotinate and nicotinamide metabolism in an organism or community that the file does not name
Subsystem of bin_7_acI-B2_SEED_model (joshamilton/Hamilton_acI_2017), a genome-scale metabolic model of an organism or community that the file does not name. It holds 6 reactions and 8 genes.
The model file names no subsystems; reactions are grouped by the subsystem or pathway that their identifiers have in BiGG, VMH, KEGG or MetaCyc, so a group may be only a fragment of its pathway.

reaction | equation | compartment | EC | gene rule | PMID
rxn02988_c0: quinolinate synthase | Iminoaspartate + Glycerone-phosphate -> Quinolinate + H+ + 2 H2O + Phosphate | cytosol_0 | 2.5.1.72 | bin_7_acI-B2_CDS_3330 | -
rxn02402_c0: Nicotinate-nucleotide:pyrophosphate phosphoribosyltransferase | Quinolinate + 2 H+ + PRPP -> CO2 + Nicotinate ribonucleotide + PPi | cytosol_0 | 2.4.2.19 | bin_7_acI-B2_CDS_3386 | -
rxn01647_c0: Nicotinate D-ribonucleoside:orthophosphate ribosyltransferase | Nicotinate D-ribonucleoside + Phosphate <-> Ribose 1-phosphate + Niacin | cytosol_0 | 2.4.2.1 | bin_7_acI-B2_CDS_2350 | -
rxn01646_c0: N-Ribosylnicotinamide:orthophosphate ribosyltransferase | Phosphate + N-Ribosylnicotinamide <-> Ribose 1-phosphate + Nicotinamide | cytosol_0 | 2.4.2.1 | bin_7_acI-B2_CDS_2350 | -
rxn00083_c0: NADPH:NAD+ oxidoreductase (B-specific) | NAD + NADPH <-> NADP + NADH | cytosol_0 | 1.6.1.2 | (bin_7_acI-B2_CDS_1548 or bin_7_acI-B2_CDS_3611 or bin_7_acI-B2_CDS_1549) or bin_7_acI-B2_CDS_3610 | -
rxn00077_c0: ATP:NAD+ 2'-phosphotransferase | ATP + NAD <-> NADP + ADP | cytosol_0 | 2.7.1.23 | bin_7_acI-B2_CDS_3697 | -